Metabolic pathways - Monoraphidium neglectum (part 2 of 7)
KEGG pathway mng01100
Organism: Monoraphidium neglectum (Eukaryotes > Plants > Green algae > Chlorophyceae)
Projected from a reference pathway through KEGG orthologs, so not all of it need apply to this organism.

[beta-Oxidation (module M00087, partly present)]
Step 3: (S)-3-Hydroxyhexadecanoyl-CoA <=> 3-Oxopalmitoyl-CoA. Reaction R04737. No gene is listed for this step.
Step 4: 3-Oxopalmitoyl-CoA <=> Tetradecanoyl-CoA + Acetyl-CoA. Tetradecanoyl-CoA + Acetyl-CoA <=> CoA + 3-Oxopalmitoyl-CoA (R03991, EC 2.3.1.16). Catalysed by acetyl-CoA acyltransferase 1: MNEG_15234.
Step 5: Tetradecanoyl-CoA <=> trans-Tetradec-2-enoyl-CoA. Tetradecanoyl-CoA + FAD <=> trans-Tetradec-2-enoyl-CoA + FADH2 (R03990, EC 1.3.3.6, 1.3.8.7). Catalysed by acyl-CoA oxidase: MNEG_5833; acyl-CoA dehydrogenase: MNEG_3217.
Step 6: trans-Tetradec-2-enoyl-CoA <=> (S)-3-Hydroxytetradecanoyl-CoA. Reaction R04740. No gene is listed for this step.
Step 7: (S)-3-Hydroxytetradecanoyl-CoA <=> 3-Oxotetradecanoyl-CoA. Reaction R04739. No gene is listed for this step.
Step 8: 3-Oxotetradecanoyl-CoA <=> Lauroyl-CoA + Acetyl-CoA. Lauroyl-CoA + Acetyl-CoA <=> CoA + 3-Oxotetradecanoyl-CoA (R03858, EC 2.3.1.16). Catalysed by acetyl-CoA acyltransferase 1: MNEG_15234.
Step 9: Lauroyl-CoA <=> 2-trans-Dodecenoyl-CoA. Lauroyl-CoA + FAD <=> 2-trans-Dodecenoyl-CoA + FADH2 (R03857, EC 1.3.3.6, 1.3.8.7). Catalysed by acyl-CoA oxidase: MNEG_5833; acyl-CoA dehydrogenase: MNEG_3217.
Step 10: 2-trans-Dodecenoyl-CoA <=> (S)-3-Hydroxydodecanoyl-CoA. Reaction R04170. No gene is listed for this step.
Step 11: (S)-3-Hydroxydodecanoyl-CoA <=> 3-Oxododecanoyl-CoA. Reaction R04741. No gene is listed for this step.
Step 12: 3-Oxododecanoyl-CoA <=> Decanoyl-CoA + Acetyl-CoA. Decanoyl-CoA + Acetyl-CoA <=> CoA + 3-Oxododecanoyl-CoA (R04742, EC 2.3.1.16). Catalysed by acetyl-CoA acyltransferase 1: MNEG_15234.
Step 13: Decanoyl-CoA <=> trans-Dec-2-enoyl-CoA. Decanoyl-CoA + FAD <=> trans-Dec-2-enoyl-CoA + FADH2 (R04754, EC 1.3.3.6, 1.3.8.7). Catalysed by acyl-CoA oxidase: MNEG_5833; acyl-CoA dehydrogenase: MNEG_3217.
Step 14: trans-Dec-2-enoyl-CoA <=> (S)-Hydroxydecanoyl-CoA. Reaction R04744. No gene is listed for this step.
Step 15: (S)-Hydroxydecanoyl-CoA <=> 3-Oxodecanoyl-CoA. Reaction R04743. No gene is listed for this step.
Step 16: 3-Oxodecanoyl-CoA <=> Octanoyl-CoA + Acetyl-CoA. Octanoyl-CoA + Acetyl-CoA <=> CoA + 3-Oxodecanoyl-CoA (R03778, EC 2.3.1.16). Catalysed by acetyl-CoA acyltransferase 1: MNEG_15234.
Step 17: Octanoyl-CoA <=> trans-Oct-2-enoyl-CoA. Octanoyl-CoA + FAD <=> trans-Oct-2-enoyl-CoA + FADH2 (R03777, EC 1.3.3.6, 1.3.8.7). Catalysed by acyl-CoA oxidase: MNEG_5833; acyl-CoA dehydrogenase: MNEG_3217.
Step 18: trans-Oct-2-enoyl-CoA <=> (S)-3-Hydroxyoctanoyl-CoA. Reaction R04746. No gene is listed for this step.
Step 19: (S)-3-Hydroxyoctanoyl-CoA <=> 3-Oxooctanoyl-CoA. Reaction R04745. No gene is listed for this step.
Step 20: 3-Oxooctanoyl-CoA <=> Hexanoyl-CoA + Acetyl-CoA. Hexanoyl-CoA + Acetyl-CoA <=> CoA + 3-Oxooctanoyl-CoA (R04747, EC 2.3.1.16). Catalysed by acetyl-CoA acyltransferase 1: MNEG_15234.
Step 21: Hexanoyl-CoA <=> trans-Hex-2-enoyl-CoA. Hexanoyl-CoA + FAD <=> trans-Hex-2-enoyl-CoA + FADH2 (R04751, EC 1.3.3.6, 1.3.8.7). Catalysed by acyl-CoA oxidase: MNEG_5833; acyl-CoA dehydrogenase: MNEG_3217.
Step 22: trans-Hex-2-enoyl-CoA <=> (S)-Hydroxyhexanoyl-CoA. Reaction R04749. No gene is listed for this step.
Step 23: (S)-Hydroxyhexanoyl-CoA <=> 3-Oxohexanoyl-CoA. Reaction R04748. No gene is listed for this step.
Step 24: 3-Oxohexanoyl-CoA <=> Butanoyl-CoA + Acetyl-CoA. Acetyl-CoA + Butanoyl-CoA <=> CoA + 3-Oxohexanoyl-CoA (R01177, EC 2.3.1.16, 2.3.1.9). Catalysed by acetyl-CoA C-acetyltransferase: MNEG_7686; acetyl-CoA acyltransferase 1: MNEG_15234.
Step 25: Butanoyl-CoA <=> Crotonoyl-CoA. Butanoyl-CoA + FAD <=> FADH2 + Crotonoyl-CoA (R01175, EC 1.3.3.6, 1.3.8.7). Catalysed by acyl-CoA oxidase: MNEG_5833; acyl-CoA dehydrogenase: MNEG_3217.
Step 26: Crotonoyl-CoA <=> (S)-3-Hydroxybutanoyl-CoA. Reaction R03026. No gene is listed for this step.
Step 27: (S)-3-Hydroxybutanoyl-CoA <=> Acetoacetyl-CoA. Reaction R01975. No gene is listed for this step.
Step 28: Acetoacetyl-CoA <=> Acetyl-CoA. 2 Acetyl-CoA <=> CoA + Acetoacetyl-CoA (R00238, EC 2.3.1.16, 2.3.1.9). Catalysed by acetyl-CoA C-acetyltransferase: MNEG_7686; acetyl-CoA acyltransferase 1: MNEG_15234.

[Citrate cycle (TCA cycle, Krebs cycle) (module M00009, partly present)]
Step 1: Acetyl-CoA + Oxaloacetate <=> Citrate. Reaction R00351 (MNEG_4939), as in step 1 of module M00010.
Step 2: Citrate <=> Isocitrate. Reaction R01325 (MNEG_3833), as in step 2 of module M00010. Then: Reaction R01900 (MNEG_3833), as in step 2 of module M00010. Alternatively: Reaction R01324 (MNEG_3833), as in step 2 of module M00010.
Step 3: Isocitrate <=> 2-Oxoglutarate. Reaction R01899 (MNEG_1234), as in step 3 of module M00010. Then: Reaction R00268 (MNEG_1234), as in step 3 of module M00010. Alternatively: Reaction R00267 (MNEG_1234), as in step 3 of module M00010. Alternatively: Reaction R00709 (MNEG_11126, MNEG_9184), as in step 3 of module M00010.
Step 4: 2-Oxoglutarate + Enzyme N6-(lipoyl)lysine => [Dihydrolipoyllysine-residue succinyltransferase] S-succinyldihydrolipoyllysine. Reaction R00621 then R03316 or R01700. No gene is listed for this step.
Step 5: [Dihydrolipoyllysine-residue succinyltransferase] S-succinyldihydrolipoyllysine => Succinyl-CoA + Enzyme N6-(dihydrolipoyl)lysine. Reaction R02570. No gene is listed for this step.
Step 6: Enzyme N6-(dihydrolipoyl)lysine <=> Enzyme N6-(lipoyl)lysine. Reaction R07618. No gene is listed for this step.
Step 7: Succinyl-CoA <=> Succinate. GTP + Succinate + CoA <=> GDP + Orthophosphate + Succinyl-CoA (R00432, EC 6.2.1.4). Catalysed by succinyl-CoA synthetase alpha subunit: MNEG_10903. Alternatively: ITP + Succinate + CoA <=> IDP + Orthophosphate + Succinyl-CoA (R00727, EC 6.2.1.4). Catalysed by succinyl-CoA synthetase alpha subunit: MNEG_10903.
Step 8: Succinate <=> Fumarate. Quinone + Succinate <=> Hydroquinone + Fumarate (R02164, EC 1.3.5.1). Catalysed by succinate dehydrogenase (ubiquinone) flavoprotein subunit: MNEG_15042; succinate dehydrogenase (ubiquinone) iron-sulfur subunit: MNEG_7619.
Step 9: Fumarate <=> (S)-Malate. (S)-Malate <=> Fumarate + H2O (R01082, EC 4.2.1.2). Catalysed by fumarate hydratase, class II: MNEG_9410.
Step 10: (S)-Malate <=> Oxaloacetate. (S)-Malate + NAD+ <=> Oxaloacetate + NADH + H+ (R00342, EC 1.1.1.37). Catalysed by malate dehydrogenase: MNEG_15954; malate dehydrogenase: MNEG_4763, MNEG_7251.

[Reductive pentose phosphate cycle (Calvin cycle) (module M00165, partly present)]
Step 1: CO2 + D-Ribulose 1,5-bisphosphate <=> 3-Phospho-D-glycerate. D-Ribulose 1,5-bisphosphate + CO2 + H2O <=> 2 3-Phospho-D-glycerate (R00024, EC 4.1.1.39). Catalysed by ribulose-bisphosphate carboxylase small chain: MNEG_4740, MNEG_6706.
Step 2: 3-Phospho-D-glycerate <=> 3-Phospho-D-glyceroyl phosphate. ATP + 3-Phospho-D-glycerate <=> ADP + 3-Phospho-D-glyceroyl phosphate (R01512, EC 2.7.2.3). Catalysed by phosphoglycerate kinase: MNEG_10576, MNEG_15590, MNEG_4350.
Step 3: 3-Phospho-D-glyceroyl phosphate <=> D-Glyceraldehyde 3-phosphate. D-Glyceraldehyde 3-phosphate + Orthophosphate + NAD+ <=> 3-Phospho-D-glyceroyl phosphate + NADH + H+ (R01061, EC 1.2.1.12). Catalysed by glyceraldehyde 3-phosphate dehydrogenase (phosphorylating): MNEG_11860, MNEG_6420.
Step 4: D-Glyceraldehyde 3-phosphate <=> Glycerone phosphate (R01015, EC 5.3.1.1). Catalysed by triosephosphate isomerase (TIM): MNEG_4321, MNEG_5195.
Step 5: D-Glyceraldehyde 3-phosphate + Glycerone phosphate <=> D-Fructose 1,6-bisphosphate. D-Fructose 1,6-bisphosphate <=> Glycerone phosphate + D-Glyceraldehyde 3-phosphate (R01068, EC 4.1.2.13). Catalysed by fructose-bisphosphate aldolase, class I: MNEG_1394, MNEG_14924, MNEG_3931, MNEG_4011, MNEG_7354.
Step 6: D-Fructose 1,6-bisphosphate <=> D-Fructose 6-phosphate. D-Fructose 1,6-bisphosphate + H2O <=> D-Fructose 6-phosphate + Orthophosphate (R00762, EC 3.1.3.11). Catalysed by fructose-1,6-bisphosphatase I: MNEG_12269, MNEG_1872, MNEG_7410.
Step 7: D-Fructose 6-phosphate + D-Glyceraldehyde 3-phosphate <=> D-Erythrose 4-phosphate + D-Xylulose 5-phosphate. Reaction R01067 (MNEG_15508, MNEG_2599), as in step 1 of module M00007.
Step 8: D-Erythrose 4-phosphate + Glycerone phosphate <=> Sedoheptulose 1,7-bisphosphate. Sedoheptulose 1,7-bisphosphate <=> Glycerone phosphate + D-Erythrose 4-phosphate (R01829, EC 4.1.2.13). Catalysed by fructose-bisphosphate aldolase, class I: MNEG_1394, MNEG_14924, MNEG_3931, MNEG_4011, MNEG_7354.
Step 9: From the product of step 7: D-Erythrose 4-phosphate + D-Fructose 6-phosphate <=> Sedoheptulose 7-phosphate + D-Glyceraldehyde 3-phosphate. Reaction R08575 (MNEG_13840, MNEG_8328), as in step 2 of module M00007.
Step 10: From the product of step 8: Sedoheptulose 1,7-bisphosphate <=> Sedoheptulose 7-phosphate. Sedoheptulose 1,7-bisphosphate + H2O <=> Sedoheptulose 7-phosphate + Orthophosphate (R01845, EC 3.1.3.37). Catalysed by sedoheptulose-bisphosphatase: MNEG_3567, MNEG_4881.
Step 11: Sedoheptulose 7-phosphate + D-Glyceraldehyde 3-phosphate <=> D-Ribose 5-phosphate + D-Xylulose 5-phosphate. Reaction R01641 (MNEG_15508, MNEG_2599), as in step 3 of module M00007.
Step 12: D-Ribose 5-phosphate <=> D-Ribulose 5-phosphate. Reaction R01056. No gene is listed for this step.
Step 13: From the product of step 11: D-Xylulose 5-phosphate <=> D-Ribulose 5-phosphate. Reaction R01529 (MNEG_12520, MNEG_8087), as in step 4 of module M00007.
Step 14: D-Ribulose 5-phosphate <=> D-Ribulose 1,5-bisphosphate. ATP + D-Ribulose 5-phosphate <=> ADP + D-Ribulose 1,5-bisphosphate (R01523, EC 2.7.1.19). Catalysed by phosphoribulokinase: MNEG_2418.

[N-glycan precursor biosynthesis (module M00055, partly present)]
Step 1: Dolichyl phosphate <=> N-Acetyl-D-glucosaminyldiphosphodolichol. UDP-N-acetyl-alpha-D-glucosamine + Dolichyl phosphate <=> UMP + N-Acetyl-D-glucosaminyldiphosphodolichol (R05969, EC 2.7.8.15). Catalysed by UDP-N-acetylglucosamine--dolichyl-phosphate N-acetylglucosaminephosphotransferase: MNEG_0134.
Step 2: N-Acetyl-D-glucosaminyldiphosphodolichol <=> N,N'-Chitobiosyldiphosphodolichol. UDP-N-acetyl-D-glucosamine + N-Acetyl-D-glucosaminyldiphosphodolichol <=> UDP + N,N'-Chitobiosyldiphosphodolichol (R05970, EC 2.4.1.141). Catalysed by beta-1,4-N-acetylglucosaminyltransferase: MNEG_5890; beta-1,4-N-acetylglucosaminyltransferase: MNEG_6415.
Step 3: N,N'-Chitobiosyldiphosphodolichol <=> (GlcNAc)2 (Man)1 (PP-Dol)1. GDP-D-mannose + N,N'-Chitobiosyldiphosphodolichol <=> GDP + G00003 (R05972, EC 2.4.1.142). Catalysed by beta-1,4-mannosyltransferase: MNEG_3336.
Step 4: (GlcNAc)2 (Man)1 (PP-Dol)1 <=> (GlcNAc)2 (Man)2 (PP-Dol)1. GDP-D-mannose + G00003 <=> GDP + G00004 (R05973, EC 2.4.1.132). Catalysed by alpha-1,3/alpha-1,6-mannosyltransferase: MNEG_12470.
Step 5: (GlcNAc)2 (Man)2 (PP-Dol)1 <=> (GlcNAc)2 (Man)3 (PP-Dol)1. GDP-D-mannose + G00004 <=> GDP + G00005 (R06238, EC 2.4.1.257). Catalysed by alpha-1,3/alpha-1,6-mannosyltransferase: MNEG_12470.
Step 6: (GlcNAc)2 (Man)3 (PP-Dol)1 <=> (GlcNAc)2 (Man)4 (PP-Dol)1. G00005 + GDP-D-mannose <=> G10526 + GDP (R06127, EC 2.4.1.131). Catalysed by alpha-1,2-mannosyltransferase: MNEG_1379.
Step 7: (GlcNAc)2 (Man)4 (PP-Dol)1 <=> (GlcNAc)2 (Man)5 (PP-Dol)1. G10526 + GDP-D-mannose <=> G00006 + GDP (R06128, EC 2.4.1.131). Catalysed by alpha-1,2-mannosyltransferase: MNEG_1379.
Step 8: (GlcNAc)2 (Man)5 (PP-Dol)1 <=> (GlcNAc)2 (Man)6 (PP-Dol)1. Reaction R06258. No gene is listed for this step.
Step 9: (GlcNAc)2 (Man)6 (PP-Dol)1 <=> (GlcNAc)2 (Man)7 (PP-Dol)1. Reaction R06259. No gene is listed for this step.
Step 10: (GlcNAc)2 (Man)7 (PP-Dol)1 <=> (GlcNAc)2 (Man)8 (PP-Dol)1. Reaction R06260. No gene is listed for this step.
Step 11: (GlcNAc)2 (Man)8 (PP-Dol)1 <=> (GlcNAc)2 (Man)9 (PP-Dol)1. Reaction R06261. No gene is listed for this step.
Step 12: From the substrate of step 1: Dolichyl phosphate <=> Dolichyl beta-D-glucosyl phosphate. UDP-glucose + Dolichyl phosphate <=> UDP + Dolichyl beta-D-glucosyl phosphate (R01005, EC 2.4.1.117). Catalysed by dolichyl-phosphate beta-glucosyltransferase: MNEG_11866.
Step 13: Dolichyl beta-D-glucosyl phosphate + (GlcNAc)2 (Man)9 (PP-Dol)1 <=> (Glc)1 (GlcNAc)2 (Man)9 (PP-Dol)1. Dolichyl D-glucosyl phosphate + G00007 <=> Dolichyl phosphate + G10598 (R06262, EC 2.4.1.267). Catalysed by alpha-1,3-glucosyltransferase: MNEG_5112.
Step 14: (Glc)1 (GlcNAc)2 (Man)9 (PP-Dol)1 <=> (Glc)2 (GlcNAc)2 (Man)9 (PP-Dol)1. Reaction R06263. No gene is listed for this step.
Step 15: (Glc)2 (GlcNAc)2 (Man)9 (PP-Dol)1 <=> (Glc)3 (GlcNAc)2 (Man)9 (PP-Dol)1. Dolichyl D-glucosyl phosphate + G10599 <=> Dolichyl phosphate + G00008 (R06264, EC 2.4.1.256). Catalysed by alpha-1,2-glucosyltransferase: MNEG_0009.

[Photorespiration (module M00532, partly present)]
Step 1: D-Ribulose 1,5-bisphosphate <=> 2-Phosphoglycolate + 3-Phospho-D-glycerate. D-Ribulose 1,5-bisphosphate + Oxygen <=> 3-Phospho-D-glycerate + 2-Phosphoglycolate (R03140, EC 4.1.1.39). Catalysed by ribulose-bisphosphate carboxylase small chain: MNEG_4740, MNEG_6706.
Step 2: 2-Phosphoglycolate <=> Glycolate. 2-Phosphoglycolate + H2O <=> Glycolate + Orthophosphate (R01334, EC 3.1.3.18). Catalysed by phosphoglycolate phosphatase: MNEG_12484, MNEG_8308.
Step 3: Glycolate + Oxygen <=> Glyoxylate + Hydrogen peroxide. Reaction R00475. No gene is listed for this step.
Step 4: Hydrogen peroxide => Oxygen. 2 Hydrogen peroxide <=> Oxygen + 2 H2O (R00009, EC 1.11.1.6). Catalysed by catalase: MNEG_11007.
Step 5: From the product of step 3: Glyoxylate + L-Glutamate <=> 2-Oxoglutarate + Glycine. Glycine + 2-Oxoglutarate <=> Glyoxylate + L-Glutamate (R00372, EC 2.6.1.4, 2.6.1.44). Catalysed by alanine-glyoxylate transaminase / serine-glyoxylate transaminase / serine-pyruvate transaminase: MNEG_4201, MNEG_5365, MNEG_8136; glutamate--glyoxylate aminotransferase: MNEG_0384.
  Alternative to step 5: Glyoxylate <=> Glycine. L-Alanine + Glyoxylate <=> Pyruvate + Glycine (R00369, EC 2.6.1.44). Catalysed by alanine-glyoxylate transaminase / serine-glyoxylate transaminase / serine-pyruvate transaminase: MNEG_4201, MNEG_5365, MNEG_8136; glutamate--glyoxylate aminotransferase: MNEG_0384.
Step 6: Glycine <=> L-Serine. 5,10-Methylenetetrahydrofolate + Glycine + H2O <=> Tetrahydrofolate + L-Serine (R00945, EC 2.1.2.1). Catalysed by glycine hydroxymethyltransferase: MNEG_11768, MNEG_4547.
Step 7: L-Serine + Glyoxylate <=> Hydroxypyruvate + Glycine (R00588, EC 2.6.1.45). Catalysed by alanine-glyoxylate transaminase / serine-glyoxylate transaminase / serine-pyruvate transaminase: MNEG_4201, MNEG_5365, MNEG_8136.
Step 8: Hydroxypyruvate <=> D-Glycerate. D-Glycerate + NAD+ <=> Hydroxypyruvate + NADH + H+ (R01388, EC 1.1.1.29). Catalysed by glycerate dehydrogenase: MNEG_10709. Alternatively: D-Glycerate + NADP+ <=> Hydroxypyruvate + NADPH + H+ (R01392, EC 1.1.1.79). Catalysed by glyoxylate/succinic semialdehyde reductase: MNEG_7574, MNEG_9191.
Step 9: D-Glycerate <=> 3-Phospho-D-glycerate. ATP + D-Glycerate <=> ADP + 3-Phospho-D-glycerate (R01514, EC 2.7.1.31). Catalysed by D-glycerate 3-kinase: MNEG_7953.
Step 10: From the product of step 7: Glycine <=> Ammonia. Glycine + Tetrahydrofolate + NAD+ <=> 5,10-Methylenetetrahydrofolate + Ammonia + CO2 + NADH + H+ (R01221, EC 1.4.1.27). Catalysed by glycine cleavage system T protein (aminomethyltransferase): MNEG_2785; glycine cleavage system H protein: MNEG_10448.

[Pentose phosphate pathway (Pentose phosphate cycle) (module M00004, partly present)]
Step 1: beta-D-Glucose 6-phosphate <=> D-Glucono-1,5-lactone 6-phosphate. beta-D-Glucose 6-phosphate + NADP+ <=> D-Glucono-1,5-lactone 6-phosphate + NADPH + H+ (R02736, EC 1.1.1.363, 1.1.1.49). Catalysed by glucose-6-phosphate 1-dehydrogenase: MNEG_11076, MNEG_1337, MNEG_5577. Alternatively: beta-D-Glucose 6-phosphate + NAD+ <=> D-Glucono-1,5-lactone 6-phosphate + NADH + H+ (R10907, EC 1.1.1.363). Catalysed by glucose-6-phosphate 1-dehydrogenase: MNEG_11076, MNEG_1337, MNEG_5577.
Step 2: D-Glucono-1,5-lactone 6-phosphate <=> 6-Phospho-D-gluconate. D-Glucono-1,5-lactone 6-phosphate + H2O <=> 6-Phospho-D-gluconate (R02035, EC 3.1.1.31). Catalysed by 6-phosphogluconolactonase: MNEG_9468.
Step 3: 6-Phospho-D-gluconate <=> D-Ribulose 5-phosphate. Reaction R01528 or R10221. No gene is listed for this step.
Step 4: D-Ribulose 5-phosphate <=> D-Xylulose 5-phosphate. Reaction R01529 (MNEG_12520, MNEG_8087), as in step 4 of module M00007.
Step 5: From the product of step 3: D-Ribulose 5-phosphate <=> D-Ribose 5-phosphate. Reaction R01056. No gene is listed for this step.
Step 6: D-Ribose 5-phosphate + D-Xylulose 5-phosphate <=> Sedoheptulose 7-phosphate + D-Glyceraldehyde 3-phosphate. Reaction R01641 (MNEG_15508, MNEG_2599), as in step 3 of module M00007.
Step 7: Sedoheptulose 7-phosphate + D-Glyceraldehyde 3-phosphate <=> D-Erythrose 4-phosphate + D-Fructose 6-phosphate. Reaction R08575 (MNEG_13840, MNEG_8328), as in step 2 of module M00007.
Step 8: D-Erythrose 4-phosphate + D-Xylulose 5-phosphate <=> D-Fructose 6-phosphate + D-Glyceraldehyde 3-phosphate. Reaction R01067 (MNEG_15508, MNEG_2599), as in step 1 of module M00007.
Step 9: D-Fructose 6-phosphate <=> alpha-D-Glucose 6-phosphate. alpha-D-Glucose 6-phosphate <=> D-Fructose 6-phosphate (R13199, EC 5.3.1.9). Catalysed by glucose-6-phosphate isomerase: MNEG_1017, MNEG_2362.
Step 10: alpha-D-Glucose 6-phosphate <=> beta-D-Glucose 6-phosphate (R02739, EC 5.1.3.15, 5.3.1.9). Catalysed by glucose-6-phosphate 1-epimerase: MNEG_0416; glucose-6-phosphate isomerase: MNEG_1017, MNEG_2362.

[Heme biosynthesis, plants and bacteria, glutamate => heme (module M00121, partly present)]
Step 1: L-Glutamate <=> L-Glutamyl-tRNA(Glu). tRNA(Glu) + L-Glutamate + ATP <=> L-Glutamyl-tRNA(Glu) + Diphosphate + AMP (R05578, EC 6.1.1.17). Catalysed by glutamyl-tRNA synthetase: MNEG_14519, MNEG_4622.
Step 2: L-Glutamyl-tRNA(Glu) <=> (S)-4-Amino-5-oxopentanoate. L-Glutamyl-tRNA(Glu) + NADPH + H+ <=> (S)-4-Amino-5-oxopentanoate + tRNA(Glu) + NADP+ (R04109, EC 1.2.1.70). Catalysed by glutamyl-tRNA reductase: MNEG_4542, MNEG_7284.
Step 3: (S)-4-Amino-5-oxopentanoate <=> 5-Aminolevulinate. 5-Aminolevulinate <=> (S)-4-Amino-5-oxopentanoate (R02272, EC 5.4.3.8). Catalysed by glutamate-1-semialdehyde 2,1-aminomutase: MNEG_3484.
Step 4: 5-Aminolevulinate <=> Porphobilinogen. Reaction R00036. No gene is listed for this step.
Step 5: Porphobilinogen <=> Hydroxymethylbilane. 4 Porphobilinogen + H2O <=> Hydroxymethylbilane + 4 Ammonia (R00084, EC 2.5.1.61). Catalysed by hydroxymethylbilane synthase: MNEG_13064, MNEG_6565.
Step 6: Hydroxymethylbilane <=> Uroporphyrinogen III. Hydroxymethylbilane <=> Uroporphyrinogen III + H2O (R03165, EC 4.2.1.75). Catalysed by uroporphyrinogen-III synthase: MNEG_3562.
Step 7: Uroporphyrinogen III <=> Coproporphyrinogen III. Uroporphyrinogen III <=> Coproporphyrinogen III + 4 CO2 (R03197, EC 4.1.1.37). Catalysed by uroporphyrinogen decarboxylase: MNEG_3411.
Step 8: Coproporphyrinogen III <=> Protoporphyrinogen IX. Coproporphyrinogen III + Oxygen <=> Protoporphyrinogen IX + 2 CO2 + 2 H2O (R03220, EC 1.3.3.3). Catalysed by coproporphyrinogen III oxidase: MNEG_12024, MNEG_16732, MNEG_1700, MNEG_4248.
Step 9: Protoporphyrinogen IX <=> Protoporphyrin. Protoporphyrinogen IX + 3 Oxygen <=> Protoporphyrin + 3 Hydrogen peroxide (R03222, EC 1.3.3.4). Catalysed by protoporphyrinogen/coproporphyrinogen III oxidase: MNEG_8268.
Step 10: Protoporphyrin <=> Heme. Protoporphyrin + Fe2+ <=> Heme + 2 H+ (R00310, EC 4.98.1.1). Catalysed by protoporphyrin/coproporphyrin ferrochelatase: MNEG_12156.

[Jasmonic acid biosynthesis (module M00113, partly present)]
Step 1: (9Z,12Z,15Z)-Octadecatrienoic acid <=> 13(S)-HPOT. (9Z,12Z,15Z)-Octadecatrienoic acid + Oxygen <=> 13(S)-HPOT (R07869, EC 1.13.11.12). Catalysed by lipoxygenase: MNEG_2334.
Step 2: 13(S)-HPOT <=> (9Z,15Z)-(13S)-12,13-Epoxyoctadeca-9,11,15-trienoic acid. Reaction R07863. No gene is listed for this step.
Step 3: (9Z,15Z)-(13S)-12,13-Epoxyoctadeca-9,11,15-trienoic acid <=> (9S,13S,15Z)-12-Oxophyto-10,15-dienoate. Reaction R03402. No gene is listed for this step.
Step 4: (9S,13S,15Z)-12-Oxophyto-10,15-dienoate <=> (9S,13S,15Z)-12-Oxo-10,11-dihydrophyto-15-enoate. (9S,13S,15Z)-12-Oxo-10,11-dihydrophyto-15-enoate + NADP+ <=> (9S,13S,15Z)-12-Oxophyto-10,15-dienoate + NADPH + H+ (R03401, EC 1.3.1.42). Catalysed by 12-oxophytodienoic acid reductase: MNEG_4295.
Step 5: (9S,13S,15Z)-12-Oxo-10,11-dihydrophyto-15-enoate <=> OPC8-CoA. Reaction R07887. No gene is listed for this step.
Step 6: OPC8-CoA <=> trans-2-Enoyl-OPC8-CoA. OPC8-CoA + FAD <=> trans-2-Enoyl-OPC8-CoA + FADH2 (R07888, EC 1.3.3.6). Catalysed by acyl-CoA oxidase: MNEG_5833.
Step 7: trans-2-Enoyl-OPC8-CoA => 3-Oxo-OPC8-CoA. Reaction R07889 or R07890. No gene is listed for this step.
Step 8: 3-Oxo-OPC8-CoA <=> OPC6-CoA. OPC6-CoA + Acetyl-CoA <=> CoA + 3-Oxo-OPC8-CoA (R07891, EC 2.3.1.16). Catalysed by acetyl-CoA acyltransferase 1: MNEG_15234.
Step 9: OPC6-CoA <=> trans-2-Enoyl-OPC6-CoA. OPC6-CoA + FAD <=> trans-2-Enoyl-OPC6-CoA + FADH2 (R07892, EC 1.3.3.6). Catalysed by acyl-CoA oxidase: MNEG_5833.
Step 10: trans-2-Enoyl-OPC6-CoA => 3-Oxo-OPC6-CoA. Reaction R07893 or R07894. No gene is listed for this step.
Step 11: 3-Oxo-OPC6-CoA <=> OPC4-CoA. OPC4-CoA + Acetyl-CoA <=> CoA + 3-Oxo-OPC6-CoA (R07895, EC 2.3.1.16). Catalysed by acetyl-CoA acyltransferase 1: MNEG_15234.
Step 12: OPC4-CoA <=> trans-2-Enoyl-OPC4-CoA. OPC4-CoA + FAD <=> trans-2-Enoyl-OPC4-CoA + FADH2 (R07896, EC 1.3.3.6). Catalysed by acyl-CoA oxidase: MNEG_5833.
Step 13: trans-2-Enoyl-OPC4-CoA => 3-Oxo-OPC4-CoA. Reaction R07897 or R07898. No gene is listed for this step.
Step 14: 3-Oxo-OPC4-CoA <=> (+)-7-Isojasmonic acid CoA. (+)-7-Isojasmonic acid CoA + Acetyl-CoA <=> CoA + 3-Oxo-OPC4-CoA (R07899, EC 2.3.1.16). Catalysed by acetyl-CoA acyltransferase 1: MNEG_15234.
Step 15: (+)-7-Isojasmonic acid CoA <=> (+)-7-Isojasmonic acid. Reaction R07902. No gene is listed for this step.

[Tetrahydrofolate biosynthesis, GTP => THF (module M00126, partly present)]
Step 1: GTP <=> Formamidopyrimidine nucleoside triphosphate. GTP + H2O <=> Formamidopyrimidine nucleoside triphosphate (R00428, EC 3.5.4.16). Catalysed by GTP cyclohydrolase IA: MNEG_5702.
Step 2: Formamidopyrimidine nucleoside triphosphate <=> 2,5-Diaminopyrimidine nucleoside triphosphate. Formamidopyrimidine nucleoside triphosphate + H2O <=> 2,5-Diaminopyrimidine nucleoside triphosphate + Formate (R05046, EC 3.5.4.16). Catalysed by GTP cyclohydrolase IA: MNEG_5702.
Step 3: 2,5-Diaminopyrimidine nucleoside triphosphate <=> 2,5-Diamino-6-(5'-triphosphoryl-3',4'-trihydroxy-2'-oxopentyl)-amino-4-oxopyrimidine (R05048, EC 3.5.4.16). Catalysed by GTP cyclohydrolase IA: MNEG_5702.
Step 4: 2,5-Diamino-6-(5'-triphosphoryl-3',4'-trihydroxy-2'-oxopentyl)-amino-4-oxopyrimidine <=> 7,8-Dihydroneopterin 3'-triphosphate. 7,8-Dihydroneopterin 3'-triphosphate + H2O <=> 2,5-Diamino-6-(5'-triphosphoryl-3',4'-trihydroxy-2'-oxopentyl)-amino-4-oxopyrimidine (R04639, EC 3.5.4.16). Catalysed by GTP cyclohydrolase IA: MNEG_5702.
Step 5: 7,8-Dihydroneopterin 3'-triphosphate <=> Dihydroneopterin phosphate. Reaction R04638. No gene is listed for this step.
Step 6: Dihydroneopterin phosphate <=> 7,8-Dihydroneopterin. Reaction R04621. No gene is listed for this step.
Step 7: 7,8-Dihydroneopterin <=> 6-(Hydroxymethyl)-7,8-dihydropterin. 7,8-Dihydroneopterin <=> Glycolaldehyde + 6-(Hydroxymethyl)-7,8-dihydropterin (R03504, EC 4.1.2.25). Catalysed by 7,8-dihydroneopterin aldolase/epimerase/oxygenase: MNEG_13423.
Step 8: 6-(Hydroxymethyl)-7,8-dihydropterin <=> 6-Hydroxymethyl-7,8-dihydropterin diphosphate. Reaction R03503. No gene is listed for this step.
Step 9: From the product of step 7: 6-(Hydroxymethyl)-7,8-dihydropterin <=> Dihydropteroate. Reaction R03066. No gene is listed for this step.
Step 10: From the product of step 8: 6-Hydroxymethyl-7,8-dihydropterin diphosphate <=> Dihydropteroate. Reaction R03067. No gene is listed for this step.
Step 11: Dihydropteroate <=> Dihydrofolate. ATP + Dihydropteroate + L-Glutamate <=> ADP + Orthophosphate + Dihydrofolate (R02237, EC 6.3.2.12, 6.3.2.17). Catalysed by folylpolyglutamate synthase: MNEG_2993; dihydrofolate synthase: MNEG_3751.
Step 12: Dihydrofolate <=> Tetrahydrofolate. Tetrahydrofolate + NAD+ <=> Dihydrofolate + NADH + H+ (R00936, EC 1.5.1.3). Catalysed by dihydrofolate reductase / thymidylate synthase: MNEG_15931. Alternatively: Tetrahydrofolate + NADP+ <=> Dihydrofolate + NADPH + H+ (R00939, EC 1.5.1.3). Catalysed by dihydrofolate reductase / thymidylate synthase: MNEG_15931.

[Glycolysis (Embden-Meyerhof pathway), glucose => pyruvate (module M00001, partly present)]
Step 1: alpha-D-Glucose <=> alpha-D-Glucose 6-phosphate. Reaction R01786 or R02189 or R09085. No gene is listed for this step.
Step 2: alpha-D-Glucose 6-phosphate <=> D-Fructose 6-phosphate. Reaction R13199 (MNEG_1017, MNEG_2362), as in step 9 of module M00004.
Step 3: D-Fructose 6-phosphate <=> D-Fructose 1,6-bisphosphate. ATP + D-Fructose 6-phosphate <=> ADP + D-Fructose 1,6-bisphosphate (R00756, EC 2.7.1.11). Catalysed by 6-phosphofructokinase 1: MNEG_1567, MNEG_1568, MNEG_1619, MNEG_5364, MNEG_6227.
Step 4: D-Fructose 1,6-bisphosphate <=> Glycerone phosphate + D-Glyceraldehyde 3-phosphate. Reaction R01068 (MNEG_1394, MNEG_14924, MNEG_3931, MNEG_4011, MNEG_7354), as in step 5 of module M00165.
Step 5: Glycerone phosphate <=> D-Glyceraldehyde 3-phosphate. Reaction R01015 (MNEG_4321, MNEG_5195), as in step 4 of module M00165.
Step 6: D-Glyceraldehyde 3-phosphate <=> 3-Phospho-D-glyceroyl phosphate. Reaction R01061 (MNEG_11860, MNEG_6420), as in step 3 of module M00165.
Step 7: 3-Phospho-D-glyceroyl phosphate <=> 3-Phospho-D-glycerate. Reaction R01512 (MNEG_10576, MNEG_15590, MNEG_4350), as in step 2 of module M00165.
Step 8: 3-Phospho-D-glycerate <=> 2-Phospho-D-glycerate. Reaction R01518. No gene is listed for this step.
Step 9: 2-Phospho-D-glycerate <=> Phosphoenolpyruvate. 2-Phospho-D-glycerate <=> Phosphoenolpyruvate + H2O (R00658, EC 4.2.1.11). Catalysed by enolase 1/2/3: MNEG_10533, MNEG_7542.
Step 10: Phosphoenolpyruvate <=> Pyruvate. ATP + Pyruvate <=> ADP + Phosphoenolpyruvate (R00200, EC 2.7.1.40). Catalysed by pyruvate kinase: MNEG_10595, MNEG_12714, MNEG_1868, MNEG_5248, MNEG_5249, MNEG_6044, MNEG_6861.

[Phylloquinone biosynthesis, chorismate (+ phytyl-PP) => phylloquinol (module M00932, partly present)]
Step 1: Chorismate <=> Isochorismate (R01717, EC 5.4.4.2). Catalysed by isochorismate synthase / 2-succinyl-5-enolpyruvyl-6-hydroxy-3-cyclohexene-1-carboxylate synthase / 2-succinyl-6-hydroxy-2,4-cyclohexadiene-1-carboxylate synthase / o-succinylbenzoate synthase: MNEG_13906.
Step 2: Isochorismate <=> 2-Succinyl-5-enolpyruvyl-6-hydroxy-3-cyclohexene-1-carboxylate. Isochorismate + 2-Oxoglutarate <=> 2-Succinyl-5-enolpyruvyl-6-hydroxy-3-cyclohexene-1-carboxylate + CO2 (R08165, EC 2.2.1.9). Catalysed by isochorismate synthase / 2-succinyl-5-enolpyruvyl-6-hydroxy-3-cyclohexene-1-carboxylate synthase / 2-succinyl-6-hydroxy-2,4-cyclohexadiene-1-carboxylate synthase / o-succinylbenzoate synthase: MNEG_13906.
Step 3: 2-Succinyl-5-enolpyruvyl-6-hydroxy-3-cyclohexene-1-carboxylate <=> (1R,6R)-6-Hydroxy-2-succinylcyclohexa-2,4-diene-1-carboxylate. 2-Succinyl-5-enolpyruvyl-6-hydroxy-3-cyclohexene-1-carboxylate <=> (1R,6R)-6-Hydroxy-2-succinylcyclohexa-2,4-diene-1-carboxylate + Pyruvate (R08166, EC 4.2.99.20). Catalysed by isochorismate synthase / 2-succinyl-5-enolpyruvyl-6-hydroxy-3-cyclohexene-1-carboxylate synthase / 2-succinyl-6-hydroxy-2,4-cyclohexadiene-1-carboxylate synthase / o-succinylbenzoate synthase: MNEG_13906.
Step 4: (1R,6R)-6-Hydroxy-2-succinylcyclohexa-2,4-diene-1-carboxylate <=> 2-Succinylbenzoate. 2-Succinylbenzoate + H2O <=> (1R,6R)-6-Hydroxy-2-succinylcyclohexa-2,4-diene-1-carboxylate (R04031, EC 4.2.1.113). Catalysed by isochorismate synthase / 2-succinyl-5-enolpyruvyl-6-hydroxy-3-cyclohexene-1-carboxylate synthase / 2-succinyl-6-hydroxy-2,4-cyclohexadiene-1-carboxylate synthase / o-succinylbenzoate synthase: MNEG_13906.
Step 5: 2-Succinylbenzoate <=> 2-Succinylbenzoyl-CoA. ATP + 2-Succinylbenzoate + CoA <=> AMP + Diphosphate + 2-Succinylbenzoyl-CoA (R04030, EC 6.2.1.26). Catalysed by o-succinylbenzoate---CoA ligase: MNEG_1168.
Step 6: 2-Succinylbenzoyl-CoA <=> 1,4-Dihydroxy-2-naphthoyl-CoA. 2-Succinylbenzoyl-CoA <=> 1,4-Dihydroxy-2-naphthoyl-CoA + H2O (R07263, EC 4.1.3.36). Catalysed by naphthoate synthase: MNEG_7688.
Step 7: 1,4-Dihydroxy-2-naphthoyl-CoA <=> 1,4-Dihydroxy-2-naphthoate. Reaction R07262. No gene is listed for this step.
Step 8: 1,4-Dihydroxy-2-naphthoate <=> 2-Carboxy-1,4-naphthoquinone. Reaction R12254. No gene is listed for this step.
Step 9: 2-Carboxy-1,4-naphthoquinone + Phytyl diphosphate <=> 2-Phytyl-1,4-naphthoquinone. Reaction R12255. No gene is listed for this step.
Step 10: 2-Phytyl-1,4-naphthoquinone <=> Demethylphylloquinol. 2-Phytyl-1,4-naphthoquinone + NADPH + H+ <=> Demethylphylloquinol + NADP+ (R11061, EC 1.6.5.12). Catalysed by demethylphylloquinone reductase: MNEG_6066.
Step 11: Demethylphylloquinol <=> Phylloquinol. Demethylphylloquinol + S-Adenosyl-L-methionine <=> Phylloquinol + S-Adenosyl-L-homocysteine (R04994, EC 2.1.1.329). Catalysed by demethylphylloquinol methyltransferase: MNEG_1473.

[Valine/isoleucine biosynthesis, pyruvate => valine / 2-oxobutanoate => isoleucine (module M00019, partly present)]
Step 1: Pyruvate <=> (S)-2-Acetolactate. Reaction R00226. No gene is listed for this step.
Step 2: (S)-2-Acetolactate <=> 3-Hydroxy-3-methyl-2-oxobutanoic acid (R05071, EC 1.1.1.86). Catalysed by ketol-acid reductoisomerase: MNEG_9870.
Step 3: 3-Hydroxy-3-methyl-2-oxobutanoic acid => (R)-2,3-Dihydroxy-3-methylbutanoate. (R)-2,3-Dihydroxy-3-methylbutanoate + NADP+ <=> 3-Hydroxy-3-methyl-2-oxobutanoic acid + NADPH + H+ (R04440, EC 1.1.1.86). Catalysed by ketol-acid reductoisomerase: MNEG_9870.
  Alternative to steps 2-3: (S)-2-Acetolactate => (R)-2,3-Dihydroxy-3-methylbutanoate. (R)-2,3-Dihydroxy-3-methylbutanoate + NADP+ <=> (S)-2-Acetolactate + NADPH + H+ (R04439, EC 1.1.1.86). Catalysed by ketol-acid reductoisomerase: MNEG_9870.
Step 4: (R)-2,3-Dihydroxy-3-methylbutanoate <=> 3-Methyl-2-oxobutanoic acid. Reaction R04441. No gene is listed for this step.
Step 5: 3-Methyl-2-oxobutanoic acid <=> L-Valine. L-Valine + 2-Oxoglutarate <=> 3-Methyl-2-oxobutanoic acid + L-Glutamate (R01214, EC 2.6.1.42). Catalysed by branched-chain amino acid aminotransferase: MNEG_14696.
Step 6: New starting compound: 2-Oxobutanoate <=> (S)-2-Aceto-2-hydroxybutanoate. Reaction R08648. No gene is listed for this step.
Step 7: (S)-2-Aceto-2-hydroxybutanoate <=> (R)-3-Hydroxy-3-methyl-2-oxopentanoate (R05069, EC 1.1.1.86). Catalysed by ketol-acid reductoisomerase: MNEG_9870.
Step 8: (R)-3-Hydroxy-3-methyl-2-oxopentanoate => (R)-2,3-Dihydroxy-3-methylpentanoate. (R)-2,3-Dihydroxy-3-methylpentanoate + NADP+ <=> (R)-3-Hydroxy-3-methyl-2-oxopentanoate + NADPH + H+ (R05068, EC 1.1.1.86). Catalysed by ketol-acid reductoisomerase: MNEG_9870.
Step 9: (R)-2,3-Dihydroxy-3-methylpentanoate <=> (S)-3-Methyl-2-oxopentanoic acid. Reaction R05070. No gene is listed for this step.
Step 10: (S)-3-Methyl-2-oxopentanoic acid <=> L-Isoleucine. L-Isoleucine + 2-Oxoglutarate <=> (S)-3-Methyl-2-oxopentanoic acid + L-Glutamate (R02199, EC 2.6.1.42). Catalysed by branched-chain amino acid aminotransferase: MNEG_14696.

[Histidine biosynthesis, PRPP => histidine (module M00026, partly present)]
Step 1: 5-Phospho-alpha-D-ribose 1-diphosphate <=> 1-(5-Phospho-D-ribosyl)-ATP. 1-(5-Phospho-D-ribosyl)-ATP + Diphosphate <=> ATP + 5-Phospho-alpha-D-ribose 1-diphosphate (R01071, EC 2.4.2.17). Catalysed by ATP phosphoribosyltransferase: MNEG_8029.
Step 2: 1-(5-Phospho-D-ribosyl)-ATP <=> Phosphoribosyl-AMP. 1-(5-Phospho-D-ribosyl)-ATP + H2O <=> Phosphoribosyl-AMP + Diphosphate (R04035, EC 3.6.1.31). Catalysed by phosphoribosyl-AMP cyclohydrolase / phosphoribosyl-ATP pyrophosphohydrolase: MNEG_0902.
Step 3: Phosphoribosyl-AMP <=> 5-(5-Phospho-D-ribosylaminoformimino)-1-(5-phosphoribosyl)-imidazole-4-carboxamide. Phosphoribosyl-AMP + H2O <=> 5-(5-Phospho-D-ribosylaminoformimino)-1-(5-phosphoribosyl)-imidazole-4-carboxamide (R04037, EC 3.5.4.19). Catalysed by phosphoribosyl-AMP cyclohydrolase / phosphoribosyl-ATP pyrophosphohydrolase: MNEG_0902.
Step 4: 5-(5-Phospho-D-ribosylaminoformimino)-1-(5-phosphoribosyl)-imidazole-4-carboxamide <=> N-(5'-Phospho-D-1'-ribulosylformimino)-5-amino-1-(5''-phospho-D-ribosyl)-4-imidazolecarboxamide (R04640, EC 5.3.1.16). Catalysed by phosphoribosylformimino-5-aminoimidazole carboxamide ribotide isomerase: MNEG_2209.
Step 5: N-(5'-Phospho-D-1'-ribulosylformimino)-5-amino-1-(5''-phospho-D-ribosyl)-4-imidazolecarboxamide <=> D-erythro-1-(Imidazol-4-yl)glycerol 3-phosphate. Reaction R04558. No gene is listed for this step.
Step 6: D-erythro-1-(Imidazol-4-yl)glycerol 3-phosphate <=> 3-(Imidazol-4-yl)-2-oxopropyl phosphate. D-erythro-1-(Imidazol-4-yl)glycerol 3-phosphate <=> 3-(Imidazol-4-yl)-2-oxopropyl phosphate + H2O (R03457, EC 4.2.1.19). Catalysed by imidazoleglycerol-phosphate dehydratase: MNEG_5250.
Step 7: 3-(Imidazol-4-yl)-2-oxopropyl phosphate <=> L-Histidinol phosphate. L-Histidinol phosphate + 2-Oxoglutarate <=> 3-(Imidazol-4-yl)-2-oxopropyl phosphate + L-Glutamate (R03243, EC 2.6.1.9). Catalysed by histidinol-phosphate aminotransferase: MNEG_8234.
Step 8: L-Histidinol phosphate <=> L-Histidinol. L-Histidinol phosphate + H2O <=> L-Histidinol + Orthophosphate (R03013, EC 3.1.3.15). Catalysed by inositol-phosphate phosphatase / L-galactose 1-phosphate phosphatase / histidinol-phosphatase: MNEG_15624.
